One subsystem of Lactobacillus gallinarum strain An153 (Tjmoutinho/Lactobacillus), a genome-scale metabolic model of Lactobacillus gallinarum: 7 reactions and 6 genes.
The model file names no subsystems; reactions are grouped by the subsystem or pathway that their identifiers have in BiGG, VMH, KEGG or MetaCyc, so a group may be only a fragment of its pathway.

- ATP + N-Ribosylnicotinamide <-> ADP + H+ + Nicotinamide ribonucleotide in the cytosol. ATP:N-ribosylnicotinamide 5'-phosphotransferase (EC 2.7.1.22), encoded by 52242_._5_._peg_._769.
- ATP + Nicotinamide ribonucleotide <-> NAD + PPi in the cytosol. ATP:nicotinamide-nucleotide adenylyltransferase (EC 2.7.7.1, 2.7.7.18), encoded by 52242_._5_._peg_._1965.
- ATP + NAD <-> NADP + ADP + H+ in the cytosol. ATP:NAD+ 2'-phosphotransferase (EC 2.7.1.23), encoded by 52242_._5_._peg_._181.
- H+ + PRPP + Quinolinate -> CO2 + PPi + Nicotinate ribonucleotide in the cytosol. Nicotinate-nucleotide:pyrophosphate phosphoribosyltransferase (carboxylating) (EC 2.4.2.19), encoded by 52242_._5_._peg_._1536.
- ATP + Nicotinate ribonucleotide <-> PPi + Deamido-NAD in the cytosol. ATP:nicotinamide-nucleotide adenylyltransferase (EC 2.7.7.1, 2.7.7.18), encoded by 52242_._5_._peg_._1965 or 52242_._5_._peg_._1965.
- ATP + NH3 + Deamido-NAD -> NAD + PPi + AMP + 2 H+ in the cytosol. deamido-NAD+:ammonia ligase (AMP-forming) (EC 6.3.1.5, 6.3.5.1), encoded by 52242_._5_._peg_._2035.
- PPi + Nicotinate ribonucleotide <-> PRPP + Niacin in the cytosol. Nicotinate D-ribonucleotide:diphosphate phosphoribosyltransferase (EC 2.4.2.11), encoded by 52242_._5_._peg_._2036.

Genes: 52242_._5_._peg_._1536, 52242_._5_._peg_._1965, 52242_._5_._peg_._2036, 52242_._5_._peg_._769, 52242_._5_._peg_._181, 52242_._5_._peg_._2035

Subsystem: Nicotinate and nicotinamide metabolism